One subsystem of blankName (saracardoso/Metabolic_Models), a genome-scale metabolic model of Homo sapiens: 10 reactions and 4 genes.

reaction | equation | compartment | EC | gene rule | PMID
MAR03960 | 2 H+ + 2 O2- → H2O2 + O2 | cytosol | 1.15.1.1 | SOD3 or SOD2 or SOD1 | 17603022, 6240978, 7876265
MAR03980 | 2 H2O2 → 2 H2O + O2 | cytosol | 1.11.1.6 | CAT | 12054464, 1657986
MAR03982 | 2 H2O2 → 2 H2O + O2 | mitochondria | 1.11.1.6 | CAT | 12054464, 1657986
MAR04767 | bilirubin + bilirubin-bisglucuronoside → 2 bilirubin-monoglucuronoside | endoplasmic reticulum | 2.4.1.95 | - | -
MAR06608 | hydroxide → hydroxyl radical | cytosol | - | - | - Closed in the default model.
MAR08409 | 2 H+ + 2 O2- → H2O2 + O2 | extracellular | 1.15.1.1 | SOD3 | - Closed in the default model.
MAR08410 | 2 H+ + 2 O2- → H2O2 + O2 | mitochondria | 1.15.1.1 | SOD2 | -
MAR08413 | 2 H+ + 2 O2- → H2O2 + O2 | nucleus | 1.15.1.1 | SOD1 | -
MAR08415 | 2 H+ + 2 O2- → H2O2 + O2 | peroxisome | 1.15.1.1 | SOD1 | -
Catalase | 2 H2O2 → 2 H2O + O2 | endoplasmic reticulum | - | - | -

Subsystem: ROS detoxification